A KEGG organism pathway
Organism: Bacillus sp. 1NLA3E (Prokaryotes > Bacteria > Bacilli > Bacillus)
Derived from the reference map by orthology, which does not show that the pathway is active here.

[Genes]
* eno (B1NLA3E_19255): enolase [K01689; EC 4.2.1.11]
* B1NLA3E_06670: polynucleotide phosphorylase/polyadenylase [K00962; EC 2.7.7.8]
* B1NLA3E_19235: ribonuclease R [K12573; EC 3.1.13.1]
* B1NLA3E_00900: DEAD/DEAH box helicase [K05592; EC 5.6.2.7]
* B1NLA3E_07405: DEAD/DEAH box helicase [K05592; EC 5.6.2.7]
* B1NLA3E_12265: ATP-dependent RNA helicase [K05592; EC 5.6.2.7]
* B1NLA3E_13040: ATP-dependent RNA helicase [K05592; EC 5.6.2.7]
* B1NLA3E_10970: ATP-dependent DNA helicase RecQ [K03654; EC 5.6.2.4]
* B1NLA3E_14970: ATP-dependent DNA helicase RecQ [K03654; EC 5.6.2.4]
* rho (B1NLA3E_21590): transcription termination factor Rho [K03628]
* B1NLA3E_06805: phosphodiesterase [K18682; EC 3.1.-.-]
* B1NLA3E_05700: ribonuclease J1 [K12574; EC 3.1.-.-]
* B1NLA3E_06715: RNA-metabolising metallo-beta-lactamase [K12574; EC 3.1.-.-]
* B1NLA3E_08640: Zn-dependent hydrolase [K12574; EC 3.1.-.-]
* B1NLA3E_01405: putative ATP-dependent 6-phosphofructokinase [K00850; EC 2.7.1.11]
* B1NLA3E_07295: 6-phosphofructokinase [K00850; EC 2.7.1.11]
* B1NLA3E_17180: 6-phosphofructokinase [K00850; EC 2.7.1.11]
* B1NLA3E_18415: 6-phosphofructokinase [K00850; EC 2.7.1.11]
* B1NLA3E_21425: 6-phosphofructokinase [K00850; EC 2.7.1.11]
* dnaK (B1NLA3E_16180): molecular chaperone DnaK [K04043]
* groEL (B1NLA3E_01035): chaperonin GroEL [K04077; EC 5.6.1.7]
* hfq (B1NLA3E_06890): RNA-binding protein Hfq [K03666]
* B1NLA3E_11900: polyphosphate kinase [K00937; EC 2.7.4.1]

The pathway described above: RNA degradation - Bacillus sp. 1NLA3E
KEGG pathway baci03018
Class: Genetic Information Processing > Folding, sorting and degradation
